EMBL GEMs Bacteroides salanitronis DSM 18170: Sulfur metabolism
Organism: Bacteroides salanitronis DSM 18170
3 reactions.
The model file names no subsystems; reactions are grouped by the subsystem or pathway that their identifiers have in BiGG, VMH, KEGG or MetaCyc, so a group may be only a fragment of its pathway.

1. PAPSSH, EC 3.6.2.2
   H2O + 3'-Phosphoadenylyl sulfate -> 2 H+ + Adenosine 3',5'-bisphosphate + Sulfate  (cytosol)

2. Sulfite reductase (menaquinol) periplasmic (SULR2pp)
   3 Menaquinol 8 [cytosol] + 2 H+ [periplasm] + Sulfite [periplasm] -> 3 Menaquinone 8 [cytosol] + 3 H2O [periplasm] + Hydrogen sulfide [periplasm]

3. Thiosulfate Reductase (TSULR3e), EC 2.8.1.3
   2 Reduced glutathione + Thiosulfate <-> Oxidized glutathione + Hydrogen sulfide + Sulfite  (cytosol)